Path2Models BMID000000142660: Styrene degradation
Organism: Paenibacillus polymyxa M1
2 reactions and 2 genes.
The model assigns no subsystems; reactions are grouped by the KEGG pathway of their KEGG reaction, so a group may be only a fragment of its pathway. Arrows are two-way because the pipeline did not curate directions.

1. 2-phenylacetamide amidohydrolase (MNXR706_i), EC 3.5.1.4
   H(+) + H2O + 2-phenylacetamide <-> H(+) + NH4(+) + phenylacetate  (intracellular)
   Genes: PPM_1488 or PPM_2340
   KEGG R02540

2. R05551 (MNXR55043_i), EC 3.5.1.4, 3.5.1.49
   H2O + acrylamide <-> acrylate + NH4(+)  (intracellular)
   Genes: PPM_1488 or PPM_2340
   KEGG R05551

Genes: PPM_1488, PPM_2340